A KEGG organism pathway
Organism: Chryseobacterium sp. PCH239 (Prokaryotes > Bacteria > Bacteroidota > Chryseobacterium)
Derived from the reference map by orthology, which does not show that the pathway is active here.

## Reactions
- Glucosylceramide => N-Acylsphingosine. Glucosylceramide + H2O <=> D-Glucose + N-Acylsphingosine (R01498, EC 3.2.1.45). Catalysed by glucosylceramidase: KBP46_05140, KBP46_05155.
- Gangliotriaosylceramide-II3 sulfate => Lactosylceramide sulfate. Gangliotriaosylceramide-II3 sulfate + H2O <=> Lactosylceramide sulfate + N-Acetyl-D-galactosamine (R12963, EC 3.2.1.52). Catalysed by hexosaminidase: KBP46_07355.
- Globoside => alpha-D-Galactosyl-(1->4)-beta-D-galactosyl-(1->4)-beta-D-glucosyl-(1<->1)-ceramide. alpha-D-Galactosyl-(1->4)-beta-D-galactosyl-(1->4)-beta-D-glucosyl-(1<->1)-ceramide + N-Acetyl-D-galactosamine <=> Globoside + H2O (R04184, EC 3.2.1.52). Catalysed by hexosaminidase: KBP46_07355.
- N-Acetyl-D-galactosaminyl-(N-acetylneuraminyl)-D-galactosyl-D-glucosylceramide => GM3. N-Acetyl-D-galactosaminyl-(N-acetylneuraminyl)-D-galactosyl-D-glucosylceramide + H2O <=> GM3 + N-Acetyl-D-galactosamine (R04586, EC 3.2.1.52). Catalysed by hexosaminidase: KBP46_07355.
- GA2 => Lactosylceramide. GA2 + H2O <=> Lactosylceramide + N-Acetyl-D-galactosamine (R03492, EC 3.2.1.52). Catalysed by hexosaminidase: KBP46_07355.
- D-Glucosylsphingosine => Sphingosine. D-Glucosylsphingosine + H2O <=> D-Glucose + Sphingosine (R13178, EC 3.2.1.45). Catalysed by glucosylceramidase: KBP46_05140, KBP46_05155.

Name of this pathway: Sphingolipid metabolism - Chryseobacterium sp. PCH239
KEGG pathway chrh00600
Class: Metabolism > Lipid metabolism
